Pathway: Nucleotide metabolism - Malassezia vespertilionis
KEGG pathway mves01232
Organism: Malassezia vespertilionis (Eukaryotes > Fungi > Basidiomycetes > Malasseziomycetes)
The steps and any description are KEGG's general ones. This genome's genes are matched to them by orthology.
Only part of this genome's gene assignments is listed here.
Class: Pathway map

[Deoxyribonucleotide biosynthesis, ADP/GDP/CDP/UDP => dATP/dGTP/dCTP/dUTP (module M00053, complete in this genome)]
Step 1: ADP => dADP. dADP + Thioredoxin disulfide + H2O <=> Thioredoxin + ADP (R02017, EC 1.17.4.1). Catalysed by ribonucleoside-diphosphate reductase subunit M1: RNR1 (80903304); ribonucleoside-diphosphate reductase subunit M2: RNR2 (80903296).
Step 2: dADP <=> dATP. ATP + dADP <=> ADP + dATP (R01137, EC 2.7.4.6). Catalysed by nucleoside-diphosphate kinase: MVES1_001046 (80900553), ndk1 (80901555).
Step 3: New starting compound: GDP => dGDP. dGDP + Thioredoxin disulfide + H2O <=> GDP + Thioredoxin (R02019, EC 1.17.4.1). Catalysed by ribonucleoside-diphosphate reductase subunit M1: RNR1; ribonucleoside-diphosphate reductase subunit M2: RNR2.
Step 4: dGDP <=> dGTP. ATP + dGDP <=> ADP + dGTP (R01857, EC 2.7.4.6). Catalysed by nucleoside-diphosphate kinase: MVES1_001046, ndk1.
Step 5: New starting compound: CDP => dCDP. dCDP + Thioredoxin disulfide + H2O <=> Thioredoxin + CDP (R02024, EC 1.17.4.1). Catalysed by ribonucleoside-diphosphate reductase subunit M1: RNR1; ribonucleoside-diphosphate reductase subunit M2: RNR2.
Step 6: dCDP <=> dCTP. ATP + dCDP <=> ADP + dCTP (R02326, EC 2.7.4.6). Catalysed by nucleoside-diphosphate kinase: MVES1_001046, ndk1.
Step 7: New starting compound: UDP <=> dUDP. dUDP + Thioredoxin disulfide + H2O <=> Thioredoxin + UDP (R02018, EC 1.17.4.1). Catalysed by ribonucleoside-diphosphate reductase subunit M1: RNR1; ribonucleoside-diphosphate reductase subunit M2: RNR2.
Step 8: dUDP <=> dUTP. ATP + dUDP <=> ADP + dUTP (R02331, EC 2.7.4.6). Catalysed by nucleoside-diphosphate kinase: MVES1_001046, ndk1.

[Pyrimidine ribonucleotide biosynthesis, UMP => UDP/UTP,CDP/CTP (module M00052, complete in this genome)]
Step 1: UMP <=> UDP. ATP + UMP <=> ADP + UDP (R00158, EC 2.7.4.14). Catalysed by UMP-CMP kinase: URA6 (80901066).
Step 2: UDP <=> UTP. ATP + UDP <=> ADP + UTP (R00156, EC 2.7.4.6). Catalysed by nucleoside-diphosphate kinase: MVES1_001046, ndk1.
Step 3: UTP => CTP. ATP + UTP + Ammonia <=> ADP + Orthophosphate + CTP (R00571, EC 6.3.4.2). Catalysed by CTP synthase: URA7 (80902213). Alternatively: ATP + UTP + L-Glutamine + H2O <=> ADP + Orthophosphate + CTP + L-Glutamate (R00573, EC 6.3.4.2). Catalysed by CTP synthase: URA7.
Step 4: CTP <=> CDP. ATP + CDP <=> ADP + CTP (R00570, EC 2.7.4.6). Catalysed by nucleoside-diphosphate kinase: MVES1_001046, ndk1.

[Adenine ribonucleotide biosynthesis, IMP => ADP,ATP (module M00049, complete in this genome)]
Step 1: IMP => N6-(1,2-Dicarboxyethyl)-AMP. GTP + IMP + L-Aspartate <=> GDP + Orthophosphate + N6-(1,2-Dicarboxyethyl)-AMP (R01135, EC 6.3.4.4). Catalysed by adenylosuccinate synthase: ADE12 (80900181).
Step 2: N6-(1,2-Dicarboxyethyl)-AMP => AMP. N6-(1,2-Dicarboxyethyl)-AMP <=> Fumarate + AMP (R01083, EC 4.3.2.2). Catalysed by adenylosuccinate lyase: ADE13 (80901591).
Step 3: AMP <=> ADP. ATP + AMP <=> 2 ADP (R00127, EC 2.7.4.3). Catalysed by adenylate kinase: FAP7 (80899913).
Step 4: ADP <=> ATP. ATP + NDP <=> ADP + Nucleoside triphosphate (R00331, EC 2.7.4.6). Catalysed by nucleoside-diphosphate kinase: MVES1_001046, ndk1.

[Guanine ribonucleotide biosynthesis, IMP => GDP,GTP (module M00050, partly present)]
Step 1: IMP => Xanthosine 5'-phosphate. Reaction R01130.
Step 2: Xanthosine 5'-phosphate => GMP. ATP + Xanthosine 5'-phosphate + Ammonia <=> AMP + Diphosphate + GMP (R01230, EC 6.3.5.2). Catalysed by GMP synthase (glutamine-hydrolysing): GUA1 (80901922). Alternatively: ATP + Xanthosine 5'-phosphate + L-Glutamine + H2O <=> AMP + Diphosphate + GMP + L-Glutamate (R01231, EC 6.3.5.2). Catalysed by GMP synthase (glutamine-hydrolysing): GUA1.
Step 3: GMP <=> GDP. Reaction R00332.
Step 4: GDP <=> GTP. ATP + GDP <=> ADP + GTP (R00330, EC 2.7.4.6). Catalysed by nucleoside-diphosphate kinase: MVES1_001046, ndk1.

[Further reactions]
- dTDP <=> dTTP. ATP + dTDP <=> ADP + dTTP (R02093, EC 2.7.4.6). Catalysed by nucleoside-diphosphate kinase: MVES1_001046, ndk1.
- IMP => Inosine. IMP + H2O <=> Inosine + Orthophosphate (R01126, EC 3.1.3.5). Catalysed by 5'-nucleotidase: MVES1_003744 (80903255).
- AMP => Adenosine. AMP + H2O <=> Adenosine + Orthophosphate (R00183, EC 3.1.3.5). Catalysed by 5'-nucleotidase: MVES1_003744.
- GMP => Guanosine. GMP + H2O <=> Guanosine + Orthophosphate (R01227, EC 3.1.3.5). Catalysed by 5'-nucleotidase: MVES1_003744.
- Adenine <=> AMP. AMP + Diphosphate <=> Adenine + 5-Phospho-alpha-D-ribose 1-diphosphate (R00190, EC 2.4.2.7). Catalysed by adenine phosphoribosyltransferase: APT1 (80899937).
- dGMP => Deoxyguanosine. dGMP + H2O <=> Deoxyguanosine + Orthophosphate (R01968, EC 3.1.3.5). Catalysed by 5'-nucleotidase: MVES1_003744.
- UMP => Uridine. UMP + H2O <=> Uridine + Orthophosphate (R00963, EC 3.1.3.5). Catalysed by 5'-nucleotidase: MVES1_003744.
- Uridine => UMP. ATP + Uridine <=> ADP + UMP (R00964, EC 2.7.1.48). Catalysed by uridine kinase: URK1 (80900031).
- Uridine => UMP. GTP + Uridine <=> GDP + UMP (R00968, EC 2.7.1.48). Catalysed by uridine kinase: URK1.
- CMP => Cytidine. CMP + H2O <=> Cytidine + Orthophosphate (R00511, EC 3.1.3.5). Catalysed by 5'-nucleotidase: MVES1_003744.
- Cytidine => CMP. ATP + Cytidine <=> ADP + CMP (R00513, EC 2.7.1.48). Catalysed by uridine kinase: URK1.
- CMP <=> CDP. ATP + CMP <=> ADP + CDP (R00512, EC 2.7.4.14). Catalysed by UMP-CMP kinase: URA6.
- Cytidine => CMP. GTP + Cytidine <=> GDP + CMP (R00517, EC 2.7.1.48). Catalysed by uridine kinase: URK1.
- dUMP => Deoxyuridine. dUMP + H2O <=> Deoxyuridine + Orthophosphate (R02102, EC 3.1.3.5). Catalysed by 5'-nucleotidase: MVES1_003744.
- dCMP => Deoxycytidine. dCMP + H2O <=> Deoxycytidine + Orthophosphate (R01664, EC 3.1.3.5). Catalysed by 5'-nucleotidase: MVES1_003744.
- dCMP <=> dCDP. ATP + dCMP <=> ADP + dCDP (R01665, EC 2.7.4.14). Catalysed by UMP-CMP kinase: URA6.
- dTMP => Thymidine. dTMP + H2O <=> Thymidine + Orthophosphate (R01569, EC 3.1.3.5). Catalysed by 5'-nucleotidase: MVES1_003744.
- Adenosine <=> AMP. ATP + Adenosine <=> ADP + AMP (R00185, EC 2.7.1.20). Catalysed by adenosine kinase: ADO1 (80901550).
- Xanthosine 5'-phosphate => Xanthosine. Xanthosine 5'-phosphate + H2O <=> Xanthosine + Orthophosphate (R02719, EC 3.1.3.5). Catalysed by 5'-nucleotidase: MVES1_003744.
- dIDP <=> dITP. ATP + dIDP <=> ADP + dITP (R03530, EC 2.7.4.6). Catalysed by nucleoside-diphosphate kinase: MVES1_001046, ndk1.
- 2'-Deoxyinosine 5'-phosphate => Deoxyinosine. 2'-Deoxyinosine 5'-phosphate + H2O <=> Deoxyinosine + Orthophosphate (R12958, EC 3.1.3.5). Catalysed by 5'-nucleotidase: MVES1_003744.
- IDP <=> ITP. ATP + IDP <=> ADP + ITP (R00722, EC 2.7.4.6). Catalysed by nucleoside-diphosphate kinase: MVES1_001046, ndk1.
- dAMP <=> dADP. ATP + dAMP <=> ADP + dADP (R01547, EC 2.7.4.3). Catalysed by adenylate kinase: FAP7.
- dAMP => Deoxyadenosine. dAMP + H2O <=> Deoxyadenosine + Orthophosphate (R02088, EC 3.1.3.5). Catalysed by 5'-nucleotidase: MVES1_003744.

[Modules complete in this genome]
- Adenine ribonucleotide biosynthesis, IMP => ADP,ATP (M00049)
- Pyrimidine ribonucleotide biosynthesis, UMP => UDP/UTP,CDP/CTP (M00052)
- Deoxyribonucleotide biosynthesis, ADP/GDP/CDP/UDP => dATP/dGTP/dCTP/dUTP (M00053)
